One subsystem of 1261067.4 (emmamglass/bacterialvaginosis_interactions), a genome-scale metabolic model of Gardnerella vaginalis JCP8151A: 6 reactions and 5 genes.
The model file names no subsystems; reactions are grouped by the subsystem or pathway that their identifiers have in BiGG, VMH, KEGG or MetaCyc, so a group may be only a fragment of its pathway.
Gene identifiers with a prefix, such as gvh:HMPREF9231_1244, appear to be sequence matches in KEGG and can belong to other species.

reaction | equation | compartment | EC | gene rule | PMID
1.1.1.8-RXN | Glycerol-3-phosphate + NAD ⇌ Glycerone-phosphate + NADH + H+ | cytosol | 1.1.1.8, 1.1.1.94 | gvh:HMPREF9231_1244 | -
Glycerol-3-Phosphate Dehydrogenase (Nad(P)+)-(Nadp) | NADP + Glycerol-3-phosphate ⇌ NADPH + H+ + Glycerone-phosphate | cytosol | 1.1.1.94 | gvh:HMPREF9231_1244 | -
CTP:phosphatidate cytidyltransferase | 1,2-diacyl-sn-glycerol 3-phosphate + CTP ⇌ PPi + CDP-diacylglycerol | cytosol | 2.7.7.41 | gvg:HMPREF0421_20811 | -
Cdp-Diacylglycerol:Phosphatidylglycerol 3-Phosphatidyltransferase | CDP-diacylglycerol + Phosphatidylglycerol ⇌ Cardiolipin + CMP + H+ | cytosol | 2.7.8.- | gvg:HMPREF0421_20814 | -
CDPdiacylglycerol:sn-glycerol-3-phosphate 3-phosphatidyltransferase | Glycerol-3-phosphate + CDP-diacylglycerol ⇌ Phosphatidylglycerophosphate + CMP + H+ | cytosol | 2.7.8.5 | gvg:HMPREF0421_20870 or gvh:HMPREF9231_0710 | -
CTP:sn-glycerol-3-phosphate cytidylyltransferase | CTP + Glycerol-3-phosphate ⇌ PPi + CDPglycerol | cytosol | 2.7.7.39 | - | -

Genes: gvh:HMPREF9231_1244, gvg:HMPREF0421_20814, gvg:HMPREF0421_20811, gvg:HMPREF0421_20870, gvh:HMPREF9231_0710

Subsystem: Glycerophospholipid metabolism